One subsystem of GCA_023347275.1 (dienerlab/2026_strain_course), a genome-scale metabolic model of an organism or community that the file does not name: 39 reactions and 3 genes.

1. Butanoate:CoA ligase (AMP-forming), EC 6.2.1.2, 6.2.1.3
   ATP + CoA + Butyrate → PPi + H+ + AMP + Butyryl-CoA  (cytosol)
   Genes: CP094468_1_2030
   KEGG R01176; MetaNetX MNXR106852

2. Palmitate:CoA ligase (AMP-forming), EC 6.2.1.2, 6.2.1.3
   ATP + CoA + Palmitate → PPi + H+ + AMP + Palmitoyl-CoA  (cytosol)
   Genes: CP094468_1_2030
   KEGG R01280; MetaNetX MNXR99153

3. acyl-CoA oxidase (hexadecanoyl-CoA), peroxisomal, EC 1.3.3.6
   O2 + Palmitoyl-CoA → H2O2 + (2E)-Hexadecenoyl-CoA  (cytosol)
   Genes: CP094468_1_1838

4. (S)-Hydroxyoctanoyl-CoA:NAD+ oxidoreductase, EC 1.1.1.35
   NAD + (S)-Hydroxyoctanoyl-CoA ⇌ H+ + NADH + 3-Oxooctanoyl-CoA  (cytosol)
   Genes: CP094468_1_799
   KEGG R04745; MetaNetX MNXR100544

5. FACOAL140(ISO), EC 6.2.1.2, 6.2.1.3
   ATP + CoA + fa1 → PPi + AMP + fa1coa  (cytosol)
   Genes: CP094468_1_2030

6. FACOAL150(anteiso), EC 6.2.1.2, 6.2.1.3
   ATP + CoA + fa4 → PPi + AMP + fa4coa  (cytosol)
   Genes: CP094468_1_2030

7. FACOAL150(ISO), EC 6.2.1.2, 6.2.1.3
   ATP + CoA + fa3 → PPi + AMP + fa3coa  (cytosol)
   Genes: CP094468_1_2030

8. FACOAL160(ISO), EC 6.2.1.2, 6.2.1.3
   ATP + CoA + fa6 → PPi + AMP + fa6coa  (cytosol)
   Genes: CP094468_1_2030

9. FACOAL170(anteiso), EC 6.2.1.2, 6.2.1.3
   ATP + CoA + fa12 → PPi + AMP + fa12coa  (cytosol)
   Genes: CP094468_1_2030

10. FACOAL170(ISO), EC 6.2.1.2, 6.2.1.3
   ATP + CoA + fa11 → PPi + AMP + fa11coa  (cytosol)
   Genes: CP094468_1_2030

11. acyl-coenzyme A ligase, EC 6.2.1.2, 6.2.1.3
   ATP + CoA + Myristic acid → PPi + H+ + AMP + Myristoyl-CoA  (cytosol)
   Genes: CP094468_1_2030

12. acyl-CoA oxidase, EC 1.3.3.6
   O2 + Myristoyl-CoA → H2O2 + (2E)-Tetradecenoyl-CoA  (cytosol)
   Genes: CP094468_1_1838

13. fatty-acid-CoA ligase (decanoate transport via vectoral Co-A coupling), EC 6.2.1.2, 6.2.1.3
   ATP [cytosol] + CoA [cytosol] + H+ [extracellular space] + Decanoate [extracellular space] → PPi [cytosol] + 2 H+ [cytosol] + AMP [cytosol] + Decanoyl-CoA [cytosol]
   Genes: CP094468_1_2030

14. acyl-CoA oxidase (decanoyl-CoA), peroxisomal, EC 1.3.3.6
   O2 + Decanoyl-CoA → H2O2 + (2E)-Decenoyl-CoA  (cytosol)
   Genes: CP094468_1_1838

15. fatty-acid-CoA ligase (dodecanoate transport via vectoral Co-A coupling), EC 6.2.1.2, 6.2.1.3
   ATP [cytosol] + CoA [cytosol] + H+ [extracellular space] + ddca [extracellular space] → PPi [cytosol] + 2 H+ [cytosol] + AMP [cytosol] + Lauroyl-CoA [cytosol]
   Genes: CP094468_1_2030

16. acyl-CoA oxidase (dodecanoyl-CoA), peroxisomal, EC 1.3.3.6
   O2 + Lauroyl-CoA → H2O2 + (2E)-Dodecenoyl-CoA  (cytosol)
   Genes: CP094468_1_1838

17. fatty-acid-CoA ligase (tetradecanoate transport via vectoral Co-A coupling), EC 6.2.1.2, 6.2.1.3
   ATP [cytosol] + CoA [cytosol] + H+ [extracellular space] + Myristic acid [extracellular space] → PPi [cytosol] + 2 H+ [cytosol] + AMP [cytosol] + Myristoyl-CoA [cytosol]
   Genes: CP094468_1_2030

18. fatty-acid-CoA ligase (tetradecenoate transport via vectoral Co-A coupling), EC 6.2.1.2, 6.2.1.3
   ATP [cytosol] + CoA [cytosol] + H+ [extracellular space] + tetradecenoate [extracellular space] → PPi [cytosol] + H+ [cytosol] + AMP [cytosol] + Tetradecenoyl-CoA [cytosol]
   Genes: CP094468_1_2030

19. fatty-acid-CoA ligase (hexadecanoate transport via vectoral Co-A coupling), EC 6.2.1.2, 6.2.1.3
   ATP [cytosol] + CoA [cytosol] + H+ [extracellular space] + Palmitate [extracellular space] → PPi [cytosol] + 2 H+ [cytosol] + AMP [cytosol] + Palmitoyl-CoA [cytosol]
   Genes: CP094468_1_2030

20. fatty-acid-CoA ligase (hexadecenoate transport via vectoral Co-A coupling), EC 6.2.1.2, 6.2.1.3
   ATP [cytosol] + CoA [cytosol] + H+ [extracellular space] + hexadecenoate [extracellular space] → PPi [cytosol] + H+ [cytosol] + AMP [cytosol] + Hexadecenoyl-CoA [cytosol]
   Genes: CP094468_1_2030

21. fatty-acid-CoA ligase (octadecanoate transport via vectoral Co-A coupling), EC 6.2.1.2, 6.2.1.3
   ATP [cytosol] + CoA [cytosol] + H+ [extracellular space] + ocdca [extracellular space] → PPi [cytosol] + 2 H+ [cytosol] + AMP [cytosol] + strcoa [cytosol]
   Genes: CP094468_1_2030

22. acyl-CoA oxidase (octadecanoyl-CoA), peroxisomal, EC 1.3.3.6
   H+ + O2 + strcoa → H2O2 + (2E)-Octadecenoyl-CoA  (cytosol)
   Genes: CP094468_1_1838

23. fatty-acid-CoA ligase (octadecenoate transport via vectoral Co-A coupling), EC 6.2.1.2, 6.2.1.3
   ATP [cytosol] + CoA [cytosol] + H+ [extracellular space] + octadecenoate [extracellular space] → PPi [cytosol] + H+ [cytosol] + AMP [cytosol] + Octadecenoyl-CoA [cytosol]
   Genes: CP094468_1_2030

24. fatty-acid-CoA ligase (hexanoate transport via vectoral Co-A coupling), EC 6.2.1.2, 6.2.1.3
   ATP [cytosol] + CoA [cytosol] + H+ [extracellular space] + Hexanoate [extracellular space] → PPi [cytosol] + 2 H+ [cytosol] + AMP [cytosol] + Hexanoyl-CoA [cytosol]
   Genes: CP094468_1_2030

25. fatty-acid-CoA ligase (octanoate transport via vectoral Co-A coupling), EC 6.2.1.2, 6.2.1.3
   ATP [cytosol] + CoA [cytosol] + H+ [extracellular space] + octanoate [extracellular space] → PPi [cytosol] + 2 H+ [cytosol] + AMP [cytosol] + Octanoyl-CoA [cytosol]
   Genes: CP094468_1_2030

26. octanoyl-CoA ligase, EC 6.2.1.2, 6.2.1.3
   ATP + CoA + octanoate → PPi + H+ + AMP + Octanoyl-CoA  (cytosol)
   Genes: CP094468_1_2030
   MetaNetX MNXR99205

27. fatty-acid--CoA ligase (octadecynoate), EC 6.2.1.2, 6.2.1.3
   ATP + CoA + octadecynoate → PPi + AMP + Octadecynoyl-CoA  (cytosol)
   Genes: CP094468_1_2030

28. acyl-coenzyme A ligase, EC 6.2.1.2, 6.2.1.3
   ATP + CoA + ocdca → PPi + H+ + AMP + strcoa  (cytosol)
   Genes: CP094468_1_2030
   MetaNetX MNXR99164

29. acyl-coenzyme A ligase, EC 6.2.1.2, 6.2.1.3
   ATP + CoA + ddca → PPi + H+ + AMP + Lauroyl-CoA  (cytosol)
   Genes: CP094468_1_2030
   MetaNetX MNXR120051

30. fatty-acid--CoA ligase (decanoate), peroxisomal, EC 6.2.1.2, 6.2.1.3
   ATP + CoA + Decanoate → PPi + H+ + AMP + Decanoyl-CoA  (cytosol)
   Genes: CP094468_1_2030
   MetaNetX MNXR118203

31. fatty-acid--CoA ligase (Iso-C16:1), EC 6.2.1.2, 6.2.1.3
   ATP + CoA + Fatty acid (Iso-C16:1) ⇌ PPi + H+ + AMP + Iso-C16:1 CoA  (cytosol)
   Genes: CP094468_1_2030

32. fatty-acid--CoA ligase (anteiso-C17:1), EC 6.2.1.2, 6.2.1.3
   ATP + CoA + Fatty acid (Anteiso-C17:1) ⇌ PPi + H+ + AMP + Anteiso-C17:1 CoA  (cytosol)
   Genes: CP094468_1_2030

33. fatty-acid--CoA ligase (Iso-C17:1), EC 6.2.1.2, 6.2.1.3
   ATP + CoA + Fatty acid (Iso-C17:1) ⇌ PPi + H+ + AMP + Iso-C17:1 CoA  (cytosol)
   Genes: CP094468_1_2030

34. fatty-acid--CoA ligase (Iso-C14:0), EC 6.2.1.2, 6.2.1.3
   ATP + CoA + fa1 → PPi + AMP + Iso-C14:0 CoA  (cytosol)
   Genes: CP094468_1_2030

35. fatty-acid--CoA ligase (anteiso-C15:0), EC 6.2.1.2, 6.2.1.3
   ATP + CoA + fa4 → PPi + AMP + Anteiso-C15:0 CoA  (cytosol)
   Genes: CP094468_1_2030

36. fatty-acid--CoA ligase (Iso-C15:0), EC 6.2.1.2, 6.2.1.3
   ATP + CoA + fa3 → PPi + AMP + Iso-C15:0 CoA  (cytosol)
   Genes: CP094468_1_2030

37. fatty-acid--CoA ligase (Iso-C16:0), EC 6.2.1.2, 6.2.1.3
   ATP + CoA + fa6 → PPi + AMP + Iso-C16:0 CoA  (cytosol)
   Genes: CP094468_1_2030

38. fatty-acid--CoA ligase (Iso-C17:0), EC 6.2.1.2, 6.2.1.3
   ATP + CoA + fa11 → PPi + AMP + Iso-C17:0 CoA  (cytosol)
   Genes: CP094468_1_2030

39. acyl coa transferase (c18:1(c9)), EC 6.2.1.2, 6.2.1.3
   ATP + CoA + Oleate → PPi + H+ + AMP + cis-octadec-9-enoyl-coa  (cytosol)
   Genes: CP094468_1_2030
   MetaNetX MNXR122919

Subsystem: 6-gingerol analog biosynthesis (engineered)